Aromatic Compounds Degradation, B Ketoadipate pathway in an organism or community that the file does not name
Subsystem of SRR9206496.asm1 (Gibbons-Lab/2021_microbiome_course_data), a genome-scale metabolic model of an organism or community that the file does not name. It holds 5 reactions.
The model file names no subsystems; reactions are grouped by the subsystem or pathway that their identifiers have in BiGG, VMH, KEGG or MetaCyc, so a group may be only a fragment of its pathway.

1. Dehydroshikimate dehydratase, EC 4.2.1.118
   3-Dehydroshikimate → 3,4-Dihydroxybenzoate + H2O  (cytosol)

2. Protocatechuate 3 4 dioxygenase, EC 1.13.11.3
   3,4-Dihydroxybenzoate + O2 → Cis,cis-Butadiene-1,2,4-tricarboxylate + 2 H+  (cytosol)

3. 3 carboxy cis cis muconate cycloisomerase, EC 5.5.1.2
   Cis,cis-Butadiene-1,2,4-tricarboxylate + H+ → 4-Carboxymuconolactone  (cytosol)

4. 3-oxoadipate enol-lactone hydrolase, EC 3.1.1.24
   5-Oxo-4,5-dihydrofuran-2-acetate + H2O → 3-Oxoadipate + H+  (cytosol)

5. 3-oxoadipate CoA-transferase, EC 2.8.3.6
   3-Oxoadipate + Succinyl-CoA → 3-Oxoadipyl-CoA + Succinate  (cytosol)